Organism: Saccharomyces cerevisiae
Category: Metabolite Pathway / Metabolic

Description:
The biosynthesis of cardiolipin (CL) begins in the endoplasmic reticulum. Glycerone phosphate interacts with an NADPH resulting in the release of NADP and glycerol 3-phosphate. Glycerol 3-phosphate reacts with glycerol-3-phosphate O-acyltransferase resulting in the release of 1-acyl-sn-glycerol 3-phosphate (lysophosphatidic acid or LysoPA). The resulting compound reacts with an acyl-CoA via lysophosphatidate acyltransferase, resulting in the release of a phosphatidic acid (PA or 1,2-diacyl-sn-glycerol 3-phosphate). Phosphatidic acid is transported to the mitochondrial outer membrane. Once in, it gets transported into the mitochondrial inner membrane. The phosphatidic acid reacts with cytidine triphosphate through a phosphatidate cytidyltransferase resulting in the release of a CDP-diacylglycerol (CDP-DG). The resulting compound reacts with a glycerol 3-phosphate through a CDP-diacylglycerol-glycerol-3-phosphate 3-phosphatidyltransferase resulting in the release of cytidine monophosphate and phosphatidylglycerophosphate (PGP). PGP reacts with phosphatidylglycerophosphatase GEP4 resulting in the release of phosphatidylglycerol (PG). PG reacts with a CDP-DG through a cardiolipin synthase resulting in the release of CL and cytidine monophosphate. Cardiolipin remodelling begins with the removal of an acyl chain to form 1-monolysocardiolipin (1-MLCL) via the lipase Cld1p. This is followed by the enzyme Taz1p transferring an acyl chain from a phospholipid (e.g. phosphatidylcholine) to reform cardiolipin.

Proteins:
Glycerol-3-phosphate O-acyltransferase 2 (GPT2, P36148); Glycerol-3-phosphate O-acyltransferase 1 (SCT1, P32784); acyl-CoA:lyso-phospholipid acyltransferase (ALE1, Q08548); Probable 1-acyl-sn-glycerol-3-phosphate acyltransferase (SLC1, P33333); Lipase 4 (TGL4, P36165); Lysophosphatidic acid:oleoyl-CoA acyltransferase 1 (LOA1, Q06508); Lipase 5 (TGL5, Q12043); CDP-diacylglycerol--glycerol-3-phosphate 3-phosphatidyltransferase (PGS1, P25578); Phosphatidate cytidylyltransferase, mitochondrial (TAM41, P53230); Phosphatidylglycerophosphatase GEP4, mitochondrial (GEP4, P38812); Protein UPS1, mitochondrial (UPS1, Q05776); Mitochondrial distribution and morphology protein 34 (MDM34, P53083); Phosphatidate cytidylyltransferase (CDS1, P38221); Mitochondrial distribution and morphology protein 35 (MDM35, O60200); Maintenance of mitochondrial morphology protein 1 (MMM1, P41800); Mitochondrial distribution and morphology protein 10 (MDM10, P18409); Mitochondrial distribution and morphology protein 12 (MDM12, Q92328); Cardiolipin synthase (CMP-forming) (CRD1, Q07560); lipase Cldp1 (CENPK1137D_3078, N1P9W4); transacylase Taz1p (CENPK1137D_1833, N1NWI7)

Metabolites:
(2E)-Hexadecenoyl-CoA; 1-MLCL(0:0/16:0/16:0/16:0); 1-palmitoylglycerol 3-phosphate; 2-MLCL(16:0/16:0/16:0/0:0); CDP-DG(10:0/16:1(9Z)); CDP-DG(23:1(11Z)/23:1(9Z)); CL(10:0/16:1(9Z)/23:1(11Z)/23:1(9Z)); Coenzyme A; Cytidine monophosphate; Cytidine triphosphate; Glycerol 3-phosphate; Glycerone phosphate; Hydrogen Ion; NADP; NADPH; PA(10:0/16:1(9Z)); PG(16:0/16:0); PGP(16:0/16:0); Palmityl-CoA; Phosphate; Pyrophosphate; Water

Reactions:
1. Hydrogen Ion + Glycerone phosphate + NADPH => NADP + Glycerol 3-phosphate
2. (2E)-Hexadecenoyl-CoA + Glycerol 3-phosphate => Coenzyme A + 1-palmitoylglycerol 3-phosphate; catalysed by Glycerol-3-phosphate O-acyltransferase (GPT2, SCT1)
3. Palmityl-CoA + 1-palmitoylglycerol 3-phosphate => Coenzyme A + PA(10:0/16:1(9Z)); catalysed by oleoyl-CoA: lysophosphatidate acyltransferase (LOA1, ALE1, TGL4, SLC1, TGL5)
4. Transport: PA(10:0/16:1(9Z)) [Mitochondrial Outer Membrane] => PA(10:0/16:1(9Z)) [Inner Membrane]; transporter: Ups1/Mdm35p heterodimer (UPS1, MDM35)
5. Transport: PA(10:0/16:1(9Z)) [Endoplasmic Reticulum] => PA(10:0/16:1(9Z)) [Mitochondrial Outer Membrane]; transporter: ERMES COMPLEX (MMM1, MDM12, MDM10, MDM34)
6. PA(10:0/16:1(9Z)) + Cytidine triphosphate + Hydrogen Ion => CDP-DG(10:0/16:1(9Z)) + Pyrophosphate; catalysed by Phosphatidate cytidylyltransferase (CDS1, TAM41); EC 2.7.7.41
7. CDP-DG(10:0/16:1(9Z)) + Glycerol 3-phosphate => Cytidine monophosphate + PGP(16:0/16:0) + Hydrogen Ion; catalysed by CDP-diacylglycerol--glycerol-3-phosphate 3-phosphatidyltransferase (PGS1); EC 2.7.8.5
8. Water + PGP(16:0/16:0) => PG(16:0/16:0) + Phosphate; catalysed by Phosphatidylglycerophosphatase GEP4, mitochondrial (GEP4); EC 3.1.3.27
9. PG(16:0/16:0) + CDP-DG(23:1(11Z)/23:1(9Z)) => Cytidine monophosphate + CL(10:0/16:1(9Z)/23:1(11Z)/23:1(9Z)) + Hydrogen Ion; catalysed by Cardiolipin synthase (CMP-forming) (CRD1); EC 2.7.8.41
10. CL(10:0/16:1(9Z)/23:1(11Z)/23:1(9Z)) => CL(10:0/16:1(9Z)/23:1(11Z)/23:1(9Z)) (the change is not specified)
11. CL(10:0/16:1(9Z)/23:1(11Z)/23:1(9Z)) => 1-MLCL(0:0/16:0/16:0/16:0); catalysed by lipase Cldp1 (CENPK1137D_3078)
12. 1-MLCL(0:0/16:0/16:0/16:0) => 2-MLCL(16:0/16:0/16:0/0:0)
13. 2-MLCL(16:0/16:0/16:0/0:0) => 2-MLCL(16:0/16:0/16:0/0:0) (the change is not specified)
14. 2-MLCL(16:0/16:0/16:0/0:0) => CL(10:0/16:1(9Z)/23:1(11Z)/23:1(9Z)); catalysed by transacylase Taz1p (CENPK1137D_1833)

References:
PMID 8196651, PMID 7961476, PMID 15210723, PMID 7476212, PMID 8789261, PMID 9169874, PMID 11544256, PMID 8196765, PMID 24374639, PMID 7608137, PMID 1332308, PMID 8972579, PMID 8203164

Pathway: Cardiolipin Biosynthesis CL(10:0/16:1(9Z)/23:1(11Z)/23:1(9Z)) (SMP0004814, PW005612)